One subsystem of Generated by homology with MetaCyc database (JunGeng/Microbiota-D3), a genome-scale metabolic model of Bacteroides ovatus: 3 reactions and 4 genes.

1. histidase, EC 4.3.1.3
   L-histidine -> ammonium + urocanate  (system)
   Genes: hutH or Bovatus_RS19955

2. urocanase, EC 4.2.1.49
   urocanate + H2O -> 4-imidazolone-5-propanoate  (system)
   Genes: Bovatus_RS13375

3. imidazolone-5-propionate hydrolase;imidazole propionase;imidazolonepropionase, EC 3.5.2.7
   4-imidazolone-5-propanoate + H2O -> N-formimino-L-glutamate  (system)
   Genes: hutI
   Evidence: PMID 16990261

Genes: hutI, hutH, Bovatus_RS19955, Bovatus_RS13375

Subsystem: L-histidine degradation I